# Microbial metabolism in diverse environments - Streptomyces caniscabiei (part 3 of 3)
KEGG pathway scae01120
Organism: Streptomyces caniscabiei (Prokaryotes > Bacteria > Actinomycetota > Streptomyces)
Genes are placed on KEGG's reference pathway by orthology. The organism may not use every step.

Further reactions:
(25S)-3-Oxocholest-4-en-26-oyl-CoA <=> 3-Oxocholest-4,24-dien-26-oyl-CoA. (25S)-3-Oxocholest-4-en-26-oyl-CoA + Acceptor <=> 3-Oxocholest-4,24-dien-26-oyl-CoA + Reduced acceptor (R13463, EC 1.3.99.-). Catalysed by 3-oxocholest-4-en-26-oyl-CoA dehydrogenase alpha subunit: IHE65_42335; 3-oxocholest-4-en-26-oyl-CoA dehydrogenase beta subunit: IHE65_22405.
(25R)-3-Oxocholest-4-en-26-oate <=> (25R)-3-Oxocholest-4-en-26-oyl-CoA. (25R)-3-Oxocholest-4-en-26-oate + ATP + CoA <=> (25R)-3-Oxocholest-4-en-26-oyl-CoA + AMP + Diphosphate (R13461, EC 6.2.1.42). Catalysed by 3-oxocholest-4-en-26-oate---CoA ligase: IHE65_42675.
Pyridoxine <=> Pyridoxal. Pyridoxine + NADP+ <=> Pyridoxal + NADPH + H+ (R01708, EC 1.1.1.65). Catalysed by pyridoxine 4-dehydrogenase: IHE65_00795, IHE65_42875.
Pyridoxamine <=> Pyridoxal. Pyridoxamine + H2O + Oxygen <=> Pyridoxal + Ammonia + Hydrogen peroxide (R01710, EC 1.4.3.5). Catalysed by pyridoxamine 5'-phosphate oxidase: pdxH (IHE65_25210), IHE65_25405.
Pyridoxine <=> Pyridoxal. Pyridoxine + Oxygen <=> Pyridoxal + Hydrogen peroxide (R01711, EC 1.4.3.5). Catalysed by pyridoxamine 5'-phosphate oxidase: pdxH, IHE65_25405.
L-Homoserine <=> O-Phospho-L-homoserine. ATP + L-Homoserine <=> ADP + O-Phospho-L-homoserine (R01771, EC 2.7.1.39). Catalysed by homoserine kinase: thrB (IHE65_13610).
O-Phospho-L-homoserine <=> L-Threonine. O-Phospho-L-homoserine + H2O <=> L-Threonine + Orthophosphate (R01466, EC 4.2.3.1). Catalysed by threonine synthase: thrC (IHE65_13615), IHE65_14865, thrC (IHE65_24710).
L-Threonine <=> Glycine. L-Threonine <=> Glycine + Acetaldehyde (R00751, EC 4.1.2.48). Catalysed by threonine aldolase: IHE65_41195.
L-Homoserine <=> L-Aspartate 4-semialdehyde. L-Homoserine + NAD+ <=> L-Aspartate 4-semialdehyde + NADH + H+ (R01773, EC 1.1.1.3). Catalysed by homoserine dehydrogenase: IHE65_13620.
L-Homoserine <=> L-Aspartate 4-semialdehyde. L-Homoserine + NADP+ <=> L-Aspartate 4-semialdehyde + NADPH + H+ (R01775, EC 1.1.1.3). Catalysed by homoserine dehydrogenase: IHE65_13620.
L-Homoserine <=> O-Succinyl-L-homoserine. Succinyl-CoA + L-Homoserine <=> CoA + O-Succinyl-L-homoserine (R01777, EC 2.3.1.46). Catalysed by homoserine O-succinyltransferase/O-acetyltransferase: IHE65_28090.
Androstenedione <=> Androsta-1,4-diene-3,17-dione. Androstenedione + Acceptor <=> Androsta-1,4-diene-3,17-dione + Reduced acceptor (R09884, EC 1.3.99.4). Catalysed by 3-oxosteroid 1-dehydrogenase: kstD (IHE65_31015).
3,4-Dihydroxy-9,10-secoandrosta-1,3,5(10)-triene-9,17-dione <=> 3-Hydroxy-5,9,17-trioxo-4,5:9,10-disecoandrosta-1(10),2-dien-4-oate. 3,4-Dihydroxy-9,10-secoandrosta-1,3,5(10)-triene-9,17-dione + Oxygen <=> 3-Hydroxy-5,9,17-trioxo-4,5:9,10-disecoandrosta-1(10),2-dien-4-oate (R04597, EC 1.13.11.25). Catalysed by 3,4-dihydroxy-9,10-secoandrosta-1,3,5(10)-triene-9,17-dione 4,5-dioxygenase: IHE65_04670, IHE65_42050.
3-[(3aS,4S,7aS)-7a-Methyl-1,5-dioxo-octahydro-1H-inden-4-yl]propanoate <=> 3-[(3aS,4S,7aS)-7a-Methyl-1,5-dioxo-octahydro-1H-inden-4-yl]propanoyl-CoA. ATP + 3-[(3aS,4S,7aS)-7a-Methyl-1,5-dioxo-octahydro-1H-inden-4-yl]propanoate + CoA <=> AMP + Diphosphate + 3-[(3aS,4S,7aS)-7a-Methyl-1,5-dioxo-octahydro-1H-inden-4-yl]propanoyl-CoA (R10769, EC 6.2.1.41). Catalysed by HIP---CoA ligase: IHE65_25495.
Pectin <=> Pectate. Pectin + n H2O <=> n Methanol + Pectate (R02362, EC 3.1.1.11). Catalysed by pectinesterase: IHE65_34675, IHE65_34695, IHE65_38545.
Pectate <=> 4-(4-Deoxy-alpha-D-gluc-4-enuronosyl)-D-galacturonate. Pectate <=> 4-(4-Deoxy-alpha-D-gluc-4-enuronosyl)-D-galacturonate + Pectate (R02361, EC 4.2.2.2). Catalysed by pectate lyase: IHE65_22090, IHE65_34655, IHE65_34690, IHE65_38665, IHE65_41100; pectate lyase: IHE65_41095.
L-Rhamnose <=> L-Rhamnulose (R02437, EC 5.3.1.14). Catalysed by L-rhamnose isomerase / sugar isomerase: rhaI (IHE65_03800).
L-Rhamnulose <=> L-Rhamnulose 1-phosphate. ATP + L-Rhamnulose <=> ADP + L-Rhamnulose 1-phosphate (R03014, EC 2.7.1.5). Catalysed by rhamnulokinase: IHE65_03810.
(4R,7R)-4-Isopropenyl-7-methyl-2-oxo-oxepanone <=> (3R)-6-Hydroxy-3-isopropenyl-heptanoate. (4R,7R)-4-Isopropenyl-7-methyl-2-oxo-oxepanone + H2O <=> (3R)-6-Hydroxy-3-isopropenyl-heptanoate (R06390, EC 3.1.1.83). Catalysed by epsilon-lactone hydrolase: IHE65_45115.
epsilon-Caprolactone <=> 6-Hydroxyhexanoic acid. epsilon-Caprolactone + H2O <=> 6-Hydroxyhexanoic acid (R03751, EC 3.1.1.83). Catalysed by epsilon-lactone hydrolase: IHE65_45115.
N-Succinyl-LL-2,6-diaminoheptanedioate <=> LL-2,6-Diaminoheptanedioate. N-Succinyl-LL-2,6-diaminoheptanedioate + H2O <=> Succinate + LL-2,6-Diaminoheptanedioate (R02734, EC 3.5.1.18). Catalysed by succinyl-diaminopimelate desuccinylase: dapE (IHE65_14650).
LL-2,6-Diaminoheptanedioate <=> meso-2,6-Diaminoheptanedioate (R02735, EC 5.1.1.7). Catalysed by diaminopimelate epimerase: dapF (IHE65_11280).
meso-2,6-Diaminoheptanedioate <=> L-Lysine. meso-2,6-Diaminoheptanedioate <=> L-Lysine + CO2 (R00451, EC 4.1.1.20). Catalysed by diaminopimelate decarboxylase: IHE65_09030, lysA (IHE65_13625), IHE65_26930, IHE65_42315.
4-Hydroxy-3-methoxy-benzaldehyde <=> Vanillate. 4-Hydroxy-3-methoxy-benzaldehyde + NAD+ + H2O <=> Vanillate + NADH + H+ (R05699, EC 1.2.1.67). Catalysed by vanillin dehydrogenase: IHE65_03295.
L-Fuculose 1-phosphate <=> (S)-Lactaldehyde + Glycerone phosphate. L-Fuculose 1-phosphate <=> Glycerone phosphate + (S)-Lactaldehyde (R02262, EC 4.1.2.17). Catalysed by L-fuculose-phosphate aldolase: IHE65_34945.
D-Fructose <=> D-Fructose 1-phosphate. Protein N(pi)-phospho-L-histidine + D-Fructose <=> Protein histidine + D-Fructose 1-phosphate (R03232, EC 2.7.1.202). Catalysed by fructose PTS system EIIBC or EIIC component: IHE65_26160.
2-Carboxy-2,5-dihydro-5-oxofuran-2-acetate <=> 3-Carboxy-cis,cis-muconate (R03307, EC 5.5.1.2). Catalysed by 3-carboxy-cis,cis-muconate cycloisomerase: pcaB (IHE65_06025).
2-Carboxy-2,5-dihydro-5-oxofuran-2-acetate <=> 2-Oxo-2,3-dihydrofuran-5-acetate. 2-Carboxy-2,5-dihydro-5-oxofuran-2-acetate <=> 2-Oxo-2,3-dihydrofuran-5-acetate + CO2 (R03470, EC 4.1.1.44). Catalysed by 4-carboxymuconolactone decarboxylase: IHE65_00630, IHE65_04665, IHE65_23705; 3-oxoadipate enol-lactonase / 4-carboxymuconolactone decarboxylase: pcaD, pcaC.
D-Allose 6-phosphate <=> D-Allulose 6-phosphate (R09030, EC 5.3.1.6). Catalysed by ribose 5-phosphate isomerase B: IHE65_29425, IHE65_42990.
3-Hydroxy-3-(4-methylpent-3-en-1-yl)glutaryl-CoA <=> 7-Methyl-3-oxo-6-octenoyl-CoA. 3-Hydroxy-3-(4-methylpent-3-en-1-yl)glutaryl-CoA <=> 7-Methyl-3-oxo-6-octenoyl-CoA + Acetate (R08090, EC 4.1.3.4). Catalysed by hydroxymethylglutaryl-CoA lyase: IHE65_28475.
7-Methyl-3-oxo-6-octenoyl-CoA <=> 5-Methylhex-4-enoyl-CoA + Acetyl-CoA. 7-Methyl-3-oxo-6-octenoyl-CoA + CoA <=> 5-Methylhex-4-enoyl-CoA + Acetyl-CoA (R08091, EC 2.3.1.16). Catalysed by acetyl-CoA acyltransferase: IHE65_10355, IHE65_37905.
(2E)-5-Methylhexa-2,4-dienoyl-CoA <=> 3-Hydroxy-5-methylhex-4-enoyl-CoA. (2E)-5-Methylhexa-2,4-dienoyl-CoA + H2O <=> 3-Hydroxy-5-methylhex-4-enoyl-CoA (R08093, EC 4.2.1.17). Catalysed by enoyl-CoA hydratase: IHE65_13070; 3-hydroxyacyl-CoA dehydrogenase / enoyl-CoA hydratase / 3-hydroxybutyryl-CoA epimerase: IHE65_05865.
3-Hydroxy-5-methylhex-4-enoyl-CoA <=> 5-Methyl-3-oxo-4-hexenoyl-CoA. 3-Hydroxy-5-methylhex-4-enoyl-CoA + NAD+ <=> 5-Methyl-3-oxo-4-hexenoyl-CoA + NADH + H+ (R08094, EC 1.1.1.35). Catalysed by 3-hydroxyacyl-CoA dehydrogenase / enoyl-CoA hydratase / 3-hydroxybutyryl-CoA epimerase: IHE65_05865.
5-Methyl-3-oxo-4-hexenoyl-CoA <=> 3-Methylcrotonyl-CoA. 5-Methyl-3-oxo-4-hexenoyl-CoA + CoA <=> 3-Methylcrotonyl-CoA + Acetyl-CoA (R08095, EC 2.3.1.16). Catalysed by acetyl-CoA acyltransferase: IHE65_10355, IHE65_37905.
2-Chloromaleylacetate <=> 2-Maleylacetate. 2-Chloromaleylacetate + NADH <=> 2-Maleylacetate + NAD+ + Cl- (R05355, EC 1.3.1.32). Catalysed by maleylacetate reductase: IHE65_05255.
O-Phospho-L-serine <=> 3-Phosphonooxypyruvate. O-Phospho-L-serine + 2-Oxoglutarate <=> 3-Phosphonooxypyruvate + L-Glutamate (R04173, EC 2.6.1.52). Catalysed by phosphoserine aminotransferase: serC (IHE65_25075).
2,3,4,5-Tetrahydrodipicolinate <=> (2S,4S)-4-Hydroxy-2,3,4,5-tetrahydrodipicolinate. 2,3,4,5-Tetrahydrodipicolinate + NAD+ + H2O <=> (2S,4S)-4-Hydroxy-2,3,4,5-tetrahydrodipicolinate + NADH + H+ (R04198, EC 1.17.1.8). Catalysed by 4-hydroxy-tetrahydrodipicolinate reductase: dapB (IHE65_11570).
2,3,4,5-Tetrahydrodipicolinate <=> (2S,4S)-4-Hydroxy-2,3,4,5-tetrahydrodipicolinate. 2,3,4,5-Tetrahydrodipicolinate + NADP+ + H2O <=> (2S,4S)-4-Hydroxy-2,3,4,5-tetrahydrodipicolinate + NADPH + H+ (R04199, EC 1.17.1.8). Catalysed by 4-hydroxy-tetrahydrodipicolinate reductase: dapB.
Protoanemonin <=> cis-Acetylacrylate. Protoanemonin + H2O <=> cis-Acetylacrylate (R05510, EC 3.1.1.45). Catalysed by carboxymethylenebutenolidase: IHE65_21685, IHE65_35605, IHE65_42570.
2-Bromomaleylacetate <=> 2-Maleylacetate. 2-Bromomaleylacetate + NADH + H+ <=> 2-Maleylacetate + NAD+ + Bromide (R07781, EC 1.3.1.32). Catalysed by maleylacetate reductase: IHE65_05255.
2,3,4,5-Tetrahydrodipicolinate <=> N-Succinyl-2-L-amino-6-oxoheptanedioate. Succinyl-CoA + 2,3,4,5-Tetrahydrodipicolinate + H2O <=> CoA + N-Succinyl-2-L-amino-6-oxoheptanedioate (R04365, EC 2.3.1.117). Catalysed by 2,3,4,5-tetrahydropyridine-2,6-dicarboxylate N-succinyltransferase: dapD (IHE65_34480).
N-Succinyl-LL-2,6-diaminoheptanedioate <=> N-Succinyl-2-L-amino-6-oxoheptanedioate. N-Succinyl-LL-2,6-diaminoheptanedioate + 2-Oxoglutarate <=> N-Succinyl-2-L-amino-6-oxoheptanedioate + L-Glutamate (R04475, EC 2.6.1.17). Catalysed by acetylornithine/N-succinyldiaminopimelate aminotransferase: IHE65_36600; N-succinyldiaminopimelate aminotransferase: IHE65_20150.
cis-4-Carboxymethylenebut-2-en-4-olide <=> 2-Maleylacetate. cis-4-Carboxymethylenebut-2-en-4-olide + H2O <=> 2-Maleylacetate (R03893, EC 3.1.1.45). Catalysed by carboxymethylenebutenolidase: IHE65_21685, IHE65_35605, IHE65_42570.
1,2-Dichloroethane <=> 2-Chloroethanol. 1,2-Dichloroethane + H2O <=> 2-Chloroethanol + Hydrochloric acid (R05284, EC 3.8.1.5). Catalysed by haloalkane dehalogenase: IHE65_00665.
Chloroacetaldehyde <=> Chloroacetic acid. Chloroacetaldehyde + NAD+ + H2O <=> Chloroacetic acid + NADH + H+ (R05286, EC 1.2.1.3). Catalysed by aldehyde dehydrogenase (NAD+): IHE65_00430, IHE65_04100, IHE65_16390, IHE65_19125, IHE65_31875, IHE65_35795.
Chloroacetic acid <=> Glycolate. Chloroacetic acid + H2O <=> Glycolate + Hydrochloric acid (R05287, EC 3.8.1.2). Catalysed by 2-haloacid dehalogenase: IHE65_08745.
trans-1,3-Dichloropropene <=> trans-3-Chloro-2-propene-1-ol. trans-1,3-Dichloropropene + H2O <=> trans-3-Chloro-2-propene-1-ol + Hydrochloric acid (R05367, EC 3.8.1.5). Catalysed by haloalkane dehalogenase: IHE65_00665.
trans-3-Chloro-2-propene-1-ol <=> trans-3-Chloroallyl aldehyde. trans-3-Chloro-2-propene-1-ol + NAD+ <=> trans-3-Chloroallyl aldehyde + NADH + H+ (R05233, EC 1.1.1.1). Catalysed by alcohol dehydrogenase: IHE65_41515; S-(hydroxymethyl)glutathione dehydrogenase / alcohol dehydrogenase: IHE65_31970, IHE65_35800, IHE65_42410; alcohol dehydrogenase, propanol-preferring: IHE65_01110, adhP.
trans-3-Chloroallyl aldehyde <=> trans-3-Chloroacrylic acid. trans-3-Chloroallyl aldehyde + H2O <=> trans-3-Chloroacrylic acid + 2 H+ (R05237, EC 1.2.1.3). Catalysed by aldehyde dehydrogenase (NAD+): IHE65_00430, IHE65_04100, IHE65_16390, IHE65_19125, IHE65_31875, IHE65_35795.
cis-1,3-Dichloropropene <=> cis-3-Chloro-2-propene-1-ol. cis-1,3-Dichloropropene + H2O <=> cis-3-Chloro-2-propene-1-ol + Hydrochloric acid (R05368, EC 3.8.1.5). Catalysed by haloalkane dehalogenase: IHE65_00665.
cis-3-Chloro-2-propene-1-ol <=> cis-3-Chloroallyl aldehyde. cis-3-Chloro-2-propene-1-ol + NAD+ <=> cis-3-Chloroallyl aldehyde + NADH + H+ (R05234, EC 1.1.1.1). Catalysed by alcohol dehydrogenase: IHE65_41515; S-(hydroxymethyl)glutathione dehydrogenase / alcohol dehydrogenase: IHE65_31970, IHE65_35800, IHE65_42410; alcohol dehydrogenase, propanol-preferring: IHE65_01110, adhP.
cis-3-Chloroallyl aldehyde <=> cis-3-Chloroacrylic acid. cis-3-Chloroallyl aldehyde + H2O <=> cis-3-Chloroacrylic acid + 2 H+ (R05238, EC 1.2.1.3). Catalysed by aldehyde dehydrogenase (NAD+): IHE65_00430, IHE65_04100, IHE65_16390, IHE65_19125, IHE65_31875, IHE65_35795.
1,3,4,6-Tetrachloro-1,4-cyclohexadiene <=> 2,4,5-Trichloro-2,5-cyclohexadiene-1-ol. 1,3,4,6-Tetrachloro-1,4-cyclohexadiene + H2O <=> 2,4,5-Trichloro-2,5-cyclohexadiene-1-ol + Hydrochloric acid (R05369, EC 3.8.1.5). Catalysed by haloalkane dehalogenase: IHE65_00665.
2,4,5-Trichloro-2,5-cyclohexadiene-1-ol <=> 2,5-Dichloro-2,5-cyclohexadiene-1,4-diol. 2,4,5-Trichloro-2,5-cyclohexadiene-1-ol + H2O <=> 2,5-Dichloro-2,5-cyclohexadiene-1,4-diol + Hydrochloric acid (R05370, EC 3.8.1.5). Catalysed by haloalkane dehalogenase: IHE65_00665.
2,4-Dichlorophenol <=> 3,5-Dichlorocatechol. 2,4-Dichlorophenol + Oxygen + NADPH + H+ <=> 3,5-Dichlorocatechol + NADP+ + H2O (R03997, EC 1.14.13.20). Catalysed by 2,4-dichlorophenol 6-monooxygenase: IHE65_05265.
Benzoylacetyl-CoA <=> Benzoyl-CoA. Benzoylacetyl-CoA + CoA <=> Benzoyl-CoA + Acetyl-CoA (R05506, EC 2.3.1.16). Catalysed by acetyl-CoA acyltransferase: IHE65_10355, IHE65_37905.
3-(3-Hydroxyphenyl)propanoic acid <=> 3-(2,3-Dihydroxyphenyl)propanoate. 3-(3-Hydroxyphenyl)propanoic acid + Oxygen + NADH + H+ <=> 3-(2,3-Dihydroxyphenyl)propanoate + H2O + NAD+ (R06786, EC 1.14.13.127). Catalysed by 3-(3-hydroxy-phenyl)propionate hydroxylase: IHE65_03210, IHE65_11400, IHE65_42000.
Phenylpropanoate <=> cis-3-(Carboxy-ethyl)-3,5-cyclo-hexadiene-1,2-diol. Phenylpropanoate + Oxygen + NADH + H+ <=> cis-3-(Carboxy-ethyl)-3,5-cyclo-hexadiene-1,2-diol + NAD+ (R06782, EC 1.14.12.19). Catalysed by 3-phenylpropionate/trans-cinnamate dioxygenase ferredoxin reductase component: IHE65_03920, IHE65_30710, IHE65_33260, IHE65_42015; 3-phenylpropionate/trans-cinnamate dioxygenase ferredoxin component: IHE65_02405, IHE65_34430.
4-Chlorophenol <=> 4-Chlorocatechol. 4-Chlorophenol + Oxygen + NADPH + H+ <=> 4-Chlorocatechol + NADP+ + H2O (R05441, EC 1.14.13.20). Catalysed by 2,4-dichlorophenol 6-monooxygenase: IHE65_05265.
4-Chlorocatechol <=> 3-Chloro-cis,cis-muconate. 4-Chlorocatechol + Oxygen <=> 3-Chloro-cis,cis-muconate (R04258, EC 1.13.11.1). Catalysed by catechol 1,2-dioxygenase: IHE65_39145, IHE65_42495.
cis-2-Chloro-4-carboxymethylenebut-2-en-1,4-olide <=> 2-Chloromaleylacetate. cis-2-Chloro-4-carboxymethylenebut-2-en-1,4-olide + H2O <=> 2-Chloromaleylacetate (R05511, EC 3.1.1.45). Catalysed by carboxymethylenebutenolidase: IHE65_21685, IHE65_35605, IHE65_42570.
trans-4-Carboxymethylenebut-2-en-4-olide <=> 2-Maleylacetate. trans-4-Carboxymethylenebut-2-en-4-olide + H2O <=> 2-Maleylacetate (R06838, EC 3.1.1.45). Catalysed by carboxymethylenebutenolidase: IHE65_21685, IHE65_35605, IHE65_42570.
Urea-1-carboxylate <=> CO2. Urea-1-carboxylate + H2O <=> 2 CO2 + 2 Ammonia (R00005, EC 3.5.1.54). Catalysed by allophanate hydrolase: atzF (IHE65_36280).
(4S,7R)-4-Isopropenyl-7-methyl-2-oxo-oxepanone <=> (3S)-6-Hydroxy-3-isopropenyl-heptanoate. (4S,7R)-4-Isopropenyl-7-methyl-2-oxo-oxepanone + H2O <=> (3S)-6-Hydroxy-3-isopropenyl-heptanoate (R06392, EC 3.1.1.83). Catalysed by epsilon-lactone hydrolase: IHE65_45115.
Limonene-1,2-epoxide <=> Limonene-1,2-diol. Limonene-1,2-epoxide + H2O <=> Limonene-1,2-diol (R05784, EC 3.3.2.8). Catalysed by limonene-1,2-epoxide hydrolase: IHE65_28745.
2,5-Dichloro-carboxymethylenebut-2-en-4-olide <=> 2,5-Dichloro-4-oxohex-2-enedioate. 2,5-Dichloro-carboxymethylenebut-2-en-4-olide + H2O <=> 2,5-Dichloro-4-oxohex-2-enedioate (R06835, EC 3.1.1.45). Catalysed by carboxymethylenebutenolidase: IHE65_21685, IHE65_35605, IHE65_42570.
2,5-Dichloro-4-oxohex-2-enedioate <=> 2-Chloro-3-oxoadipate. 2,5-Dichloro-4-oxohex-2-enedioate + 2 NADH + 2 H+ <=> 2-Chloro-3-oxoadipate + Hydrochloric acid + 2 NAD+ (R06848, EC 1.3.1.32). Catalysed by maleylacetate reductase: IHE65_05255.
4-Hydroxyphenacyl alcohol <=> 4-Hydroxybenzoate. 4-Hydroxyphenacyl alcohol + Oxygen <=> 4-Hydroxybenzoate + Formate (R01305, EC 1.13.11.41). Catalysed by 2,4'-dihydroxyacetophenone dioxygenase: IHE65_43500, IHE65_44520.
1-Hydroxymethylnaphthalene <=> 1-Naphthaldehyde. 1-Hydroxymethylnaphthalene + NAD+ <=> 1-Naphthaldehyde + NADH + H+ (R06917, EC 1.1.1.1). Catalysed by alcohol dehydrogenase: IHE65_41515; S-(hydroxymethyl)glutathione dehydrogenase / alcohol dehydrogenase: IHE65_31970, IHE65_35800, IHE65_42410; alcohol dehydrogenase, propanol-preferring: IHE65_01110, adhP.
(2-Naphthyl)methanol <=> 2-Naphthaldehyde. (2-Naphthyl)methanol + NAD+ <=> 2-Naphthaldehyde + NADH + H+ (R06927, EC 1.1.1.1). Catalysed by alcohol dehydrogenase: IHE65_41515; S-(hydroxymethyl)glutathione dehydrogenase / alcohol dehydrogenase: IHE65_31970, IHE65_35800, IHE65_42410; alcohol dehydrogenase, propanol-preferring: IHE65_01110, adhP.
2-Phenylacetamide <=> Phenylacetic acid. 2-Phenylacetamide + H2O <=> Phenylacetic acid + Ammonia (R02540, EC 3.5.1.4). Catalysed by amidase: IHE65_04775, IHE65_17935, IHE65_41345.
beta-1,2,3,4,5,6-Hexachlorocyclohexane <=> beta-2,3,4,5,6-Pentachlorocyclohexanol. beta-1,2,3,4,5,6-Hexachlorocyclohexane + H2O <=> beta-2,3,4,5,6-Pentachlorocyclohexanol + Hydrochloric acid (R07669, EC 3.8.1.5). Catalysed by haloalkane dehalogenase: IHE65_00665.
beta-2,3,4,5,6-Pentachlorocyclohexanol <=> beta-2,3,5,6-Tetrachloro-1,4-cyclohexanediol. beta-2,3,4,5,6-Pentachlorocyclohexanol + H2O <=> beta-2,3,5,6-Tetrachloro-1,4-cyclohexanediol + Hydrochloric acid (R07670, EC 3.8.1.5). Catalysed by haloalkane dehalogenase: IHE65_00665.
Benzamide <=> Benzoate. Benzamide + H2O <=> Benzoate + Ammonia (R05590, EC 3.5.1.4). Catalysed by amidase: IHE65_04775, IHE65_17935, IHE65_41345.
Trinitrotoluene <=> 4-Hydroxylamino-2,6-dinitrotoluene. Trinitrotoluene + 2 NADPH + 2 H+ <=> 4-Hydroxylamino-2,6-dinitrotoluene + 2 NADP+ + H2O (R08014, EC 1.-.-.-). Catalysed by N-ethylmaleimide reductase: IHE65_00420, IHE65_30880, IHE65_45080.
2,4-Diamino-6-nitrotoluene <=> 2,4-Diamino-6-hydroxylaminotoluene (R08034, EC 1.12.99.6). Catalysed by hydrogenase large subunit: IHE65_43870; hydrogenase small subunit: IHE65_43865.
Trinitrotoluene <=> 4-Hydroxylamino-2,6-dinitrotoluene. Trinitrotoluene + 2 NADH + 2 H+ <=> 4-Hydroxylamino-2,6-dinitrotoluene + 2 NAD+ + H2O (R08017, EC 1.-.-.-). Catalysed by N-ethylmaleimide reductase: IHE65_00420, IHE65_30880, IHE65_45080.
Trinitrotoluene <=> 2-Hydroxylamino-4,6-dinitrotoluene. Trinitrotoluene + 2 NADH + 2 H+ <=> 2-Hydroxylamino-4,6-dinitrotoluene + 2 NAD+ + H2O (R08042, EC 1.-.-.-). Catalysed by N-ethylmaleimide reductase: IHE65_00420, IHE65_30880, IHE65_45080.
3-Fluorocatechol <=> 2-Fluoro-cis,cis-muconate. 3-Fluorocatechol + Oxygen <=> 2-Fluoro-cis,cis-muconate (R08114, EC 1.13.11.1). Catalysed by catechol 1,2-dioxygenase: IHE65_39145, IHE65_42495.
5-Fluoromuconolactone <=> 2-Maleylacetate. 5-Fluoromuconolactone + H2O <=> 2-Maleylacetate + Hydrofluoric acid (R08120, EC 3.1.1.45). Catalysed by carboxymethylenebutenolidase: IHE65_21685, IHE65_35605, IHE65_42570.
4-Fluorocatechol <=> 3-Fluoro-cis,cis-muconate. 4-Fluorocatechol + Oxygen <=> 3-Fluoro-cis,cis-muconate (R08115, EC 1.13.11.1). Catalysed by catechol 1,2-dioxygenase: IHE65_39145, IHE65_42495.
4-Fluoromuconolactone <=> 2-Maleylacetate. 4-Fluoromuconolactone + H2O <=> 2-Maleylacetate + Hydrofluoric acid (R08121, EC 3.1.1.45). Catalysed by carboxymethylenebutenolidase: IHE65_21685, IHE65_35605, IHE65_42570.
L-Fucose <=> L-Fucono-1,5-lactone. L-Fucose + NAD+ <=> L-Fucono-1,5-lactone + NADH + H+ (R08926, EC 1.1.1.122). Catalysed by D-threo-aldose 1-dehydrogenase: IHE65_04525, IHE65_42195.
L-Fucono-1,5-lactone <=> L-Fuconate. L-Fucono-1,5-lactone + H2O <=> L-Fuconate (R10689, EC 3.1.1.120). Catalysed by L-fucono-1,5-lactonase: IHE65_04520, IHE65_42205.
L-Fuconate <=> 2-Dehydro-3-deoxy-L-fuconate. L-Fuconate <=> 2-Dehydro-3-deoxy-L-fuconate + H2O (R03688, EC 4.2.1.68). Catalysed by L-fuconate dehydratase: IHE65_42185.
Tetrachlorocatechol <=> Tetrachloro-cis,cis-muconate. Tetrachlorocatechol + Oxygen <=> Tetrachloro-cis,cis-muconate (R09134, EC 1.13.11.1). Catalysed by catechol 1,2-dioxygenase: IHE65_39145, IHE65_42495.
2,3,5-Trichlorodienelactone <=> 2,3,5-Trichloromaleylacetate. 2,3,5-Trichlorodienelactone + H2O <=> 2,3,5-Trichloromaleylacetate (R09136, EC 3.1.1.45). Catalysed by carboxymethylenebutenolidase: IHE65_21685, IHE65_35605, IHE65_42570.
2,3,5-Trichloromaleylacetate <=> 2,4-Dichloro-3-oxoadipate. 2,3,5-Trichloromaleylacetate + 2 NADH + 2 H+ <=> 2,4-Dichloro-3-oxoadipate + 2 NAD+ + Hydrochloric acid (R09137, EC 1.3.1.32). Catalysed by maleylacetate reductase: IHE65_05255.
2,3,5-Trichloromaleylacetate <=> 2,4-Dichloro-3-oxoadipate. 2,3,5-Trichloromaleylacetate + 2 NADPH + 2 H+ <=> 2,4-Dichloro-3-oxoadipate + 2 NADP+ + Hydrochloric acid (R09138, EC 1.3.1.32). Catalysed by maleylacetate reductase: IHE65_05255.
3-Chloro-2-methyldienelactone <=> 3-Chloro-2-methylmaleylacetate. 3-Chloro-2-methyldienelactone + H2O <=> 3-Chloro-2-methylmaleylacetate (R09220, EC 3.1.1.45). Catalysed by carboxymethylenebutenolidase: IHE65_21685, IHE65_35605, IHE65_42570.
2-Chloro-5-methyl-cis-dienelactone <=> 2-Chloro-5-methylmaleylacetate. 2-Chloro-5-methyl-cis-dienelactone + H2O <=> 2-Chloro-5-methylmaleylacetate (R09222, EC 3.1.1.45). Catalysed by carboxymethylenebutenolidase: IHE65_21685, IHE65_35605, IHE65_42570.
2-Chloro-5-methylmaleylacetate <=> 5-Methylmaleylacetate. 2-Chloro-5-methylmaleylacetate + NADH + H+ <=> 5-Methylmaleylacetate + NAD+ + Hydrochloric acid (R09223, EC 1.3.1.32). Catalysed by maleylacetate reductase: IHE65_05255.
5-Methylmaleylacetate <=> 2-Methyl-3-oxoadipate. 5-Methylmaleylacetate + NADH + H+ <=> 2-Methyl-3-oxoadipate + NAD+ (R09224, EC 1.3.1.32). Catalysed by maleylacetate reductase: IHE65_05255.
(4S)-Limonene-1,2-epoxide <=> (1R,2R,4S)-Limonene-1,2-diol. (4S)-Limonene-1,2-epoxide + H2O <=> (1R,2R,4S)-Limonene-1,2-diol (R09387, EC 3.3.2.8). Catalysed by limonene-1,2-epoxide hydrolase: IHE65_28745.
1D-chiro-Inositol <=> 1-Keto-D-chiro-inositol. 1D-chiro-Inositol + NAD+ <=> 1-Keto-D-chiro-inositol + NADH + H+ (R09951, EC 1.1.1.369). Catalysed by myo-inositol 2-dehydrogenase / D-chiro-inositol 1-dehydrogenase: IHE65_03885, IHE65_06460, IHE65_08345.
Methanesulfonic acid <=> Sulfite. Methanesulfonic acid + Reduced FMN + Oxygen <=> FMN + Sulfite + H2O + Formaldehyde (R10206, EC 1.14.14.34, 1.14.14.5). Catalysed by FMN reductase: IHE65_00440, IHE65_18560, ssuE (IHE65_42835); alkanesulfonate monooxygenase: IHE65_42845.
3,24-Dioxocholest-4-en-26-oyl-CoA <=> 3-Oxochol-4-en-24-oyl-CoA. 3,24-Dioxocholest-4-en-26-oyl-CoA + CoA <=> 3-Oxochol-4-en-24-oyl-CoA + Propanoyl-CoA (R13467, EC 2.3.1.16). Catalysed by acetyl-CoA acyltransferase: IHE65_10355, IHE65_37905.
3,22-Dioxochol-4-en-24-oyl-CoA <=> 3-Oxopregnene-20-carboxyl-CoA. 3,22-Dioxochol-4-en-24-oyl-CoA + CoA <=> 3-Oxopregnene-20-carboxyl-CoA + Acetyl-CoA (R13471, EC 2.3.1.16). Catalysed by acetyl-CoA acyltransferase: IHE65_10355, IHE65_37905.
3-Oxo-4,17-pregnadiene-20-carboxyl-CoA <=> 17-Hydroxy-3-oxo-4-pregnene-20-carboxyl-CoA. 3-Oxo-4,17-pregnadiene-20-carboxyl-CoA + H2O <=> 17-Hydroxy-3-oxo-4-pregnene-20-carboxyl-CoA (R13473, EC 4.2.1.-). Catalysed by 3-oxo-4,17-pregnadiene-20-carboxyl-CoA hydratase alpha subunit: IHE65_23100; 3-oxo-4,17-pregnadiene-20-carboxyl-CoA hydratase beta subunit: IHE65_23105.
17-Hydroxy-3-oxo-4-pregnene-20-carboxyl-CoA <=> Androstenedione. 17-Hydroxy-3-oxo-4-pregnene-20-carboxyl-CoA <=> Androstenedione + Propanoyl-CoA (R13474, EC 4.1.3.-). Catalysed by 17-hydroxy-3-oxo-4-pregnene-20-carboxyl-CoA lyase: IHE65_23110.
3-[(3aS,4S,5R,7aS)-5-Hydroxy-7a-methyl-1-oxooctahydro-1H-inden-4-yl]-3-oxopropanoyl-CoA <=> (3aS,4S,5R,7aS)-5-Hydroxy-7a-methyl-1-oxooctahydro-1H-indene-4-carboxyl-CoA + Acetyl-CoA. 3-[(3aS,4S,5R,7aS)-5-Hydroxy-7a-methyl-1-oxooctahydro-1H-inden-4-yl]-3-oxopropanoyl-CoA + CoA <=> (3aS,4S,5R,7aS)-5-Hydroxy-7a-methyl-1-oxooctahydro-1H-indene-4-carboxyl-CoA + Acetyl-CoA (R13479, EC 2.3.1.16). Catalysed by acetyl-CoA acyltransferase: IHE65_10355, IHE65_37905.
9-Carboxy-6-methyl-3,7-dioxononanoyl-CoA <=> 7-Carboxy-4-methyl-5-oxoheptanoyl-CoA. 9-Carboxy-6-methyl-3,7-dioxononanoyl-CoA + CoA <=> 7-Carboxy-4-methyl-5-oxoheptanoyl-CoA + Acetyl-CoA (R13483, EC 2.3.1.16). Catalysed by acetyl-CoA acyltransferase: IHE65_10355, IHE65_37905.
Guanidine <=> Carboxyguanidine. ATP + Guanidine + HCO3- <=> ADP + Orthophosphate + Carboxyguanidine (R13626, EC 6.3.4.26). Catalysed by urea/guanidine carboxylase: IHE65_36285.

Other genes on the map:
IHE65_42020: 2Fe-2S iron-sulfur cluster-binding protein [K04755]

Modules complete in this genome:
Ectoine biosynthesis, aspartate => ectoine (M00033)
Pentose phosphate pathway (Pentose phosphate cycle) (M00004)
Pentose phosphate pathway, oxidative phase, glucose-6P => ribulose-5P (M00006)
Pentose phosphate pathway, non-oxidative phase, fructose-6P => ribose-5P (M00007)
Assimilatory sulfate reduction, sulfate => H2S (M00176)
Dissimilatory nitrate reduction, nitrate => ammonia (M00530)
Phosphate acetyltransferase-acetate kinase pathway, acetyl-CoA => acetate (M00579)
CAM (Crassulacean acid metabolism), dark (M00168)

Related pathways:
Glycolysis / Gluconeogenesis; Citrate cycle (TCA cycle); Pentose phosphate pathway; Fructose and mannose metabolism; Ascorbate and aldarate metabolism; Purine metabolism; Glycine, serine and threonine metabolism; Lysine biosynthesis; Lysine degradation; Tyrosine metabolism; Phenylalanine metabolism; Chlorocyclohexane and chlorobenzene degradation; Benzoate degradation; Fluorobenzoate degradation; Phosphonate and phosphinate metabolism; Inositol phosphate metabolism; Pyruvate metabolism; Xylene degradation; Toluene degradation; Chloroalkane and chloroalkene degradation; Naphthalene degradation; Aminobenzoate degradation; Glyoxylate and dicarboxylate metabolism; Nitrotoluene degradation; Styrene degradation; Methane metabolism; Carbon fixation by Calvin cycle; Other carbon fixation pathways; Vitamin B6 metabolism; Nicotinate and nicotinamide metabolism; Atrazine degradation; Limonene degradation; Pinene, camphor and geraniol degradation; Nitrogen metabolism; Sulfur metabolism; Caprolactam degradation; Steroid degradation
